One subsystem of Path2Models BMID000000140793, a genome-scale metabolic model of Methylibium petroleiphilum (strain PM1): 4 reactions and 1 gene.
The model assigns no subsystems; reactions are grouped by the KEGG pathway of their KEGG reaction, so a group may be only a fragment of its pathway. Arrows are two-way because the pipeline did not curate directions.

- 2 Farnesyl diphosphate <=> diphosphate(3-) + presqualene diphosphate in the intracellular. farnesyl-diphosphate:farnesyl-diphosphate farnesyltransferase (EC 2.5.1.-, 2.5.1.103, 2.5.1.21, 2.5.1.96), encoded by MetaCyc_GHBE_1300_MONOMER.
- H(+) + presqualene diphosphate + NADPH <=> diphosphate(3-) + squalene + NADP(+) in the intracellular. presqualene-diphosphate diphosphate-lyase (reducing, squalene-forming) (EC 1.3.1.-, 1.3.1.96, 2.5.1.21), encoded by MetaCyc_GHBE_1300_MONOMER.
- H(+) + (2E,6E)-farnesal + NADPH <=> (2E,6E)-farnesol + NADP(+) in the intracellular. 2-trans,6-trans-farnesol:NADP+ 1-oxidoreductase (EC 1.1.1.216), no gene assigned.
- H(+) + squalene + dioxygen + NADPH <=> (S)-2,3-epoxysqualene + H2O + NADP(+) in the intracellular. squalene,NADPH:oxygen oxidoreductase (2,3-epoxidizing) (EC 1.14.13.132, 1.14.99.7), no gene assigned.

Subsystem: Sesquiterpenoid and triterpenoid biosynthesis